Cardiolipin Biosynthesis CL(16:0/18:1(11Z)/18:1(11Z)/18:1(11Z)) (SMP0098514, PW099537)

Organism: Drosophila melanogaster
Category: Metabolite Pathway / Metabolic

Summary:
Cardiolipin (CL) is an important component of the inner mitochondrial membrane where it constitutes about 20% of the total lipid composition. It is essential for the optimal function of numerous enzymes that are involved in mitochondrial energy metabolism (Wikipedia). Cardiolipin biosynthesis occurs mainly in the mitochondria, but there also exists an alternative synthesis route for CDP-diacylglycerol that takes place in the endoplasmic reticulum. This second route may supplement this pathway. All membrane-localized enzymes are coloured dark green in the image. First, dihydroxyacetone phosphate (or glycerone phosphate) from glycolysis is used by the cytosolic enzyme glycerol-3-phosphate dehydrogenase [NAD(+)] to synthesize sn-glycerol 3-phosphate. Second, the mitochondrial outer membrane enzyme glycerol-3-phosphate acyltransferase esterifies an acyl-group to the sn-1 position of sn-glycerol 3-phosphate to form 1-acyl-sn-glycerol 3-phosphate (lysophosphatidic acid or LPA). Third, the enzyme 1-acyl-sn-glycerol-3-phosphate acyltransferase converts LPA into phosphatidic acid (PA or 1,2-diacyl-sn-glycerol 3-phosphate) by esterifying an acyl-group to the sn-2 position of the glycerol backbone. PA is then transferred to the inner mitochondrial membrane to continue cardiolipin synthesis. Fourth, magnesium-dependent phosphatidate cytidylyltransferase catalyzes the conversion of PA into CDP-diacylglycerol. Fifth, CDP-diacylglycerol--glycerol-3-phosphate 3-phosphatidyltransferase synthesizes phosphatidylglycerophosphate (PGP). Sixth, phosphatidylglycerophosphatase and protein-tyrosine phosphatase dephosphorylates PGP to form phosphatidylglycerol (PG). Last, cardiolipin synthase catalyzes the synthesis of cardiolipin by transferring a phosphatidyl group from a second CDP-diacylglycerol to PG. It requires a divalent metal cation cofactor.

Steps:
1. NADH + Dihydroxyacetone phosphate + Hydrogen Ion => NAD + Glycerol 3-phosphate; enzyme: Glycerol-3-phosphate dehydrogenase [NAD(+)], cytoplasmic (Gpdh)
2. Palmityl-CoA + Glycerol 3-phosphate => Coenzyme A + LPA(16:0/0:0); enzyme: BcDNA.GH07066 (mino)
3. LPA(16:0/0:0) + cis-Vaccenoyl-CoA => Coenzyme A + PA(16:0/18:1(11Z)); enzyme: 1-acyl-sn-glycerol-3-phosphate acyltransferase (Agpat1)
4. Transport: PA(16:0/18:1(11Z)) [Mitochondrial Outer Membrane] => PA(16:0/18:1(11Z)) [Mitochondrial Inner Membrane]
5. Cytidine triphosphate + PA(16:0/18:1(11Z)) => CDP-DG(16:0/18:1(11Z)) + Pyrophosphate; enzyme: Phosphatidate cytidylyltransferase (CdsA-RA); EC 2.7.7.41
6. CDP-DG(16:0/18:1(11Z)) + Glycerol 3-phosphate => Cytidine monophosphate + PGP(16:0/18:1(11Z)); enzyme: CDP-diacylglycerol--glycerol-3-phosphate 3-phosphatidyltransferase (PL D); EC 2.7.8.5
7. Water + PGP(16:0/18:1(11Z)) => PG(16:0/18:1(11Z)) + Phosphate; enzyme: Phosphatidylglycerophosphatase and protein-tyrosine phosphatase 1 (PTPMT1)
8. PG(16:0/18:1(11Z)) + CDP-DG(18:1(11Z)/18:1(11Z)) => Cytidine monophosphate + CL(16:0/18:1(11Z)/18:1(11Z)/18:1(11Z)); enzyme: Probable cardiolipin synthase (CMP-forming) (CLS)

Linked pathways:
Glycolysis via Dihydroxyacetone phosphate

Proteins:
Phosphatidate cytidylyltransferase (CdsA-RA, B6IDT4); BcDNA.GH07066 (mino, Q9Y137); 1-acyl-sn-glycerol-3-phosphate acyltransferase (Agpat1, Q9VYJ4); Glycerol-3-phosphate dehydrogenase [NAD(+)], cytoplasmic (Gpdh, Q9VML0); CDP-diacylglycerol--glycerol-3-phosphate 3-phosphatidyltransferase (PL D, Q9VE36); Phosphatidylglycerophosphatase and protein-tyrosine phosphatase 1 (PTPMT1, Q9VCI6); Probable cardiolipin synthase (CMP-forming) (CLS, Q9VBN4)

Metabolites:
CDP-DG(16:0/18:1(11Z)); CDP-DG(18:1(11Z)/18:1(11Z)); CL(16:0/18:1(11Z)/18:1(11Z)/18:1(11Z)); Coenzyme A; Cytidine monophosphate; Cytidine triphosphate; Dihydroxyacetone phosphate; Glycerol 3-phosphate; Hydrogen Ion; LPA(16:0/0:0); NAD; NADH; PA(16:0/18:1(11Z)); PG(16:0/18:1(11Z)); PGP(16:0/18:1(11Z)); Palmityl-CoA; Phosphate; Pyrophosphate; Water; cis-Vaccenoyl-CoA

References:
PMID 21676256, PMID 22409430, PMID 21985965, PMID 10731132, PMID 12537568, PMID 12537572